Nucleotide interconversion in Ruminococcaceae nov ERR1204059
Subsystem of AGORA2 Ruminococcaceae nov ERR1204059, a genome-scale metabolic model of Ruminococcaceae nov ERR1204059, version 2.01. It holds 38 reactions and 24 genes.

1. Adenylate Kinase, EC 2.7.4.3
   AMP + ATP <=> 2 ADP  (cytosol)
   Genes: ERR1204059.contigs.RAST.CDS.3547
   Rhea 12976; KEGG R00127; MetaNetX MNXR95450

2. ADPribose Diphosphatase, EC 3.6.1.13
   ADPribose + Water => AMP + 2 proton + alpha-D-Ribose 5-phosphate  (cytosol)
   Genes: ERR1204059.contigs.RAST.CDS.133
   MetaNetX MNXR95480

3. Adenylosuccinate Synthase, EC 6.3.4.4
   L-aspartate + GTP + IMP => N6-(1,2-Dicarboxyethyl)-AMP + GDP + 2 proton + hydrogenphosphate  (cytosol)
   Genes: ERR1204059.contigs.RAST.CDS.2395
   Rhea 15756; KEGG R01135; MetaNetX MNXR95495

4. 3, 5-Bisphosphate Nucleotidase, EC 3.1.3.7, 3.1.3.97
   Water + adenosine 3,5-bismonophosphate(4-) => AMP + hydrogenphosphate  (cytosol)
   Rhea 10043; KEGG R00188; MetaNetX MNXR96321

5. ATPcytidine 5-Phosphotransferase, EC 2.7.1.213, 2.7.1.48
   ATP + Cytidine => ADP + CMP + proton  (cytosol)
   Genes: ERR1204059.contigs.RAST.CDS.2580 or ERR1204059.contigs.RAST.CDS.2235
   Rhea 24677; KEGG R00513; MetaNetX MNXR97041

6. cytidine kinase (GTP), EC 2.7.1.213, 2.7.1.48
   Cytidine + GTP => CMP + GDP + proton  (cytosol)
   Genes: ERR1204059.contigs.RAST.CDS.2235 or ERR1204059.contigs.RAST.CDS.2580
   Rhea 28165; KEGG R00517; MetaNetX MNXR97042

7. ITPcytidine 5-phosphotransferase, EC 2.7.4.14
   Cytidine + ITP(3-) => CMP + proton + IDP(3-)  (cytosol)
   Genes: ERR1204059.contigs.RAST.CDS.2749 or ERR1204059.contigs.RAST.CDS.3577 or ERR1204059.contigs.RAST.CDS.3160 or ERR1204059.contigs.RAST.CDS.3297
   MetaNetX MNXR73711

8. Cytidylate Kinase (CMP), EC 2.7.4.14, 2.7.4.25
   ATP + CMP <=> ADP + CDP  (cytosol)
   Genes: ERR1204059.contigs.RAST.CDS.3577 or ERR1204059.contigs.RAST.CDS.2749 or ERR1204059.contigs.RAST.CDS.3160 or ERR1204059.contigs.RAST.CDS.3297
   Rhea 11603; KEGG R00512; MetaNetX MNXR97047

9. Cytidylate Kinase (dCMP), EC 2.7.4.13, 2.7.4.14, 2.7.4.25
   ATP + dCMP <=> ADP + dCDP  (cytosol)
   Genes: ERR1204059.contigs.RAST.CDS.3160 or ERR1204059.contigs.RAST.CDS.2749 or ERR1204059.contigs.RAST.CDS.3577 or ERR1204059.contigs.RAST.CDS.3297
   Rhea 25097; KEGG R01665; MetaNetX MNXR97053

10. Deoxyguanylate Kinase (dGMP:ATP), EC 2.7.4.12, 2.7.4.13, 2.7.4.8
   ATP + dGMP <=> ADP + dGDP  (cytosol)
   Genes: ERR1204059.contigs.RAST.CDS.2731
   Rhea 12700; KEGG R02090; MetaNetX MNXR97320

11. Deoxyuridine Phosphorylase, EC 2.4.2.1, 2.4.2.2, 2.4.2.3, 2.4.2.4
   Deoxyuridine + hydrogenphosphate <=> 2-Deoxy-D-ribose 1-phosphate + uracil  (cytosol)
   Genes: ERR1204059.contigs.RAST.CDS.2193 or ERR1204059.contigs.RAST.CDS.2548
   Rhea 22827; KEGG R02484; MetaNetX MNXR97818

12. hypoxanthine dehydrogenase, EC 1.17.1.4
   Water + Hypoxanthine + Nicotinamide adenine dinucleotide => proton + Nicotinamide adenine dinucleotide - reduced + Xanthine  (cytosol)
   Genes: ERR1204059.contigs.RAST.CDS.1138 or ERR1204059.contigs.RAST.CDS.1137
   Rhea 24673; KEGG R01768; MetaNetX MNXR100747

13. Purine-Nucleoside Phosphorylase (Xanthosine), EC 2.4.2.-, 2.4.2.1
   hydrogenphosphate + xanthosine <=> alpha-D-Ribose 1-phosphate + Xanthine  (cytosol)
   Genes: ERR1204059.contigs.RAST.CDS.2193 or ERR1204059.contigs.RAST.CDS.2548
   Rhea 27641; KEGG R02297; MetaNetX MNXR103349

14. Purine-Nucleoside Phosphorylase (Adenosine), EC 2.4.2.1
   Adenosine + hydrogenphosphate <=> Adenine + alpha-D-Ribose 1-phosphate  (cytosol)
   Genes: ERR1204059.contigs.RAST.CDS.2548 or ERR1204059.contigs.RAST.CDS.2193
   Rhea 27645; KEGG R01561; MetaNetX MNXR103343

15. IMP Dehydrogenase, EC 1.1.1.205
   Water + IMP + Nicotinamide adenine dinucleotide => proton + Nicotinamide adenine dinucleotide - reduced + Xanthosine 5-phosphate  (cytosol)
   Genes: ERR1204059.contigs.RAST.CDS.2335
   Rhea 11711; KEGG R01130; MetaNetX MNXR100830

16. GMP Synthase, EC 6.3.5.2
   ATP + L-glutamine + Water + Xanthosine 5-phosphate => AMP + L-glutamate + GMP + 2 proton + Diphosphate  (cytosol)
   Genes: ERR1204059.contigs.RAST.CDS.2412 or ERR1204059.contigs.RAST.CDS.1373
   Rhea 11683; KEGG R01231; MetaNetX MNXR100384

17. Guanylate Kinase (GMP:ATP), EC 2.7.4.8
   ATP + GMP <=> ADP + GDP  (cytosol)
   Genes: ERR1204059.contigs.RAST.CDS.2731
   Rhea 20783; KEGG R00332; MetaNetX MNXR100144

18. guanylate kinase (GMPdATP), EC 2.7.4.8
   dATP + GMP <=> dADP + GDP  (cytosol)
   Genes: ERR1204059.contigs.RAST.CDS.2731
   MetaNetX MNXR69139

19. ATP:AMP Phosphotransferase Ec:2.7.4.11
   ATP + dAMP(2-) <=> ADP + dADP  (cytosol)
   Genes: ERR1204059.contigs.RAST.CDS.3547
   MetaNetX MNXR68634

20. 5-Nucleotidase (GMP), EC 3.1.3.5
   GMP + Water => Guanosine + hydrogenphosphate  (cytosol)
   Genes: ERR1204059.contigs.RAST.CDS.2609
   Rhea 27717; KEGG R01227; MetaNetX MNXR100381

21. 5-Nucleotidase (XMP), EC 3.1.3.5
   Water + Xanthosine 5-phosphate => hydrogenphosphate + xanthosine  (cytosol)
   Genes: ERR1204059.contigs.RAST.CDS.2609
   Rhea 28533; KEGG R02719; MetaNetX MNXR102029

22. Nucleoside-Diphosphate Kinase (ATP:GDP), EC 2.7.4.6
   ATP + GDP <=> ADP + GTP  (cytosol)
   Rhea 27689; KEGG R00330; MetaNetX MNXR96119

23. Nucleoside-Diphosphate Kinase (ATP:UDP), EC 2.7.4.6
   ATP + UDP <=> ADP + UTP  (cytosol)
   Rhea 25101; KEGG R00156; MetaNetX MNXR101935

24. CTP Synthase (NH3), EC 6.3.4.2
   ATP + Ammonium + UTP => ADP + CTP + 2 proton + hydrogenphosphate  (cytosol)
   Genes: ERR1204059.contigs.RAST.CDS.1366
   Rhea 16600; KEGG R00571; MetaNetX MNXR96944

25. ribonucleoside-triphosphate reductase (CTP), EC 1.17.4.2
   CTP + Reduced thioredoxin => dCTP + Water + Oxidized thioredoxin  (cytosol)
   Genes: ERR1204059.contigs.RAST.CDS.2651 or ERR1204059.contigs.RAST.CDS.1515
   KEGG R02022; MetaNetX MNXR104076

26. UTPcytidine 5-phosphotransferase, EC 2.7.1.48
   Cytidine + UTP => CMP + proton + UDP  (cytosol)
   Genes: ERR1204059.contigs.RAST.CDS.2580 or ERR1204059.contigs.RAST.CDS.2235
   MetaNetX MNXR73672

27. ribonucleoside-triphosphate reductase (UTP), EC 1.17.4.2
   Reduced thioredoxin + UTP => dUTP + Water + Oxidized thioredoxin  (cytosol)
   Genes: ERR1204059.contigs.RAST.CDS.1515 or ERR1204059.contigs.RAST.CDS.2651
   KEGG R02023; MetaNetX MNXR104079

28. 5-Nucleotidase (dAMP), EC 3.1.3.5, 3.1.3.89
   dAMP(2-) + Water => 2-deoxyadenosine + hydrogenphosphate  (cytosol)
   Genes: ERR1204059.contigs.RAST.CDS.2609
   Rhea 29374; KEGG R02088; MetaNetX MNXR102036

29. 5-Nucleotidase (AMP), EC 3.1.3.5
   AMP + Water => Adenosine + hydrogenphosphate  (cytosol)
   Genes: ERR1204059.contigs.RAST.CDS.2609
   Rhea 29378; KEGG R00183; MetaNetX MNXR102037

30. 5-Nucleotidase (dGMP), EC 3.1.3.5, 3.1.3.89
   dGMP + Water => Deoxyguanosine + hydrogenphosphate  (cytosol)
   Genes: ERR1204059.contigs.RAST.CDS.2609
   Rhea 29382; KEGG R01968; MetaNetX MNXR102038

31. ribonucleoside-triphosphate reductase (ATP), EC 1.17.4.2
   ATP + Reduced thioredoxin => dATP + Water + Oxidized thioredoxin  (cytosol)
   Genes: ERR1204059.contigs.RAST.CDS.1515 or ERR1204059.contigs.RAST.CDS.2651
   KEGG R02014; MetaNetX MNXR104070

32. ribonucleoside-triphosphate reductase (GTP), EC 1.17.4.2
   GTP + Reduced thioredoxin => dGTP + Water + Oxidized thioredoxin  (cytosol)
   Genes: ERR1204059.contigs.RAST.CDS.1515 or ERR1204059.contigs.RAST.CDS.2651
   KEGG R02020; MetaNetX MNXR104073

33. Nucleoside triphosphate tripolyhydrolase, EC 3.1.5.1
   dGTP + Water => Deoxyguanosine + triphosphate(5-)  (cytosol)
   Genes: ERR1204059.contigs.RAST.CDS.1896
   MetaNetX MNXR69563

34. adenylate kinase (Inorganic triphosphate), EC 2.7.4.3
   AMP + triphosphate(5-) <=> ADP + Diphosphate  (cytosol)
   Genes: ERR1204059.contigs.RAST.CDS.3547
   MetaNetX MNXR480

35. Thymidylate Synthase, EC 2.1.1.45
   dUMP + 5,10-Methylenetetrahydrofolate => 7,8-Dihydrofolate + dTMP  (cytosol)
   Genes: ERR1204059.contigs.RAST.CDS.979
   KEGG R02101; MetaNetX MNXR104889

36. DTMP Kinase, EC 2.7.4.12, 2.7.4.13, 2.7.4.9
   ATP + dTMP => ADP + dTDP  (cytosol)
   Genes: ERR1204059.contigs.RAST.CDS.1568
   Rhea 13520; KEGG R02094; MetaNetX MNXR97804

37. Nucleoside-Diphosphate Kinase (ATP:dTDP), EC 2.7.4.6
   ATP + dTDP <=> ADP + dTTP  (cytosol)
   Rhea 27685; KEGG R02093; MetaNetX MNXR101937

38. UMP Kinase, EC 2.7.4.14, 2.7.4.22, 2.7.4.4
   ATP + UMP <=> ADP + UDP  (cytosol)
   KEGG R00158; MetaNetX MNXR105118

Genes: ERR1204059.contigs.RAST.CDS.3547, ERR1204059.contigs.RAST.CDS.133, ERR1204059.contigs.RAST.CDS.2395, ERR1204059.contigs.RAST.CDS.1366, ERR1204059.contigs.RAST.CDS.2580, ERR1204059.contigs.RAST.CDS.2235, ERR1204059.contigs.RAST.CDS.2749, ERR1204059.contigs.RAST.CDS.3577, ERR1204059.contigs.RAST.CDS.3160, ERR1204059.contigs.RAST.CDS.3297, ERR1204059.contigs.RAST.CDS.2731, ERR1204059.contigs.RAST.CDS.1568, ERR1204059.contigs.RAST.CDS.2193, ERR1204059.contigs.RAST.CDS.2548, ERR1204059.contigs.RAST.CDS.2412, ERR1204059.contigs.RAST.CDS.1373, ERR1204059.contigs.RAST.CDS.1138, ERR1204059.contigs.RAST.CDS.1137, ERR1204059.contigs.RAST.CDS.2335, ERR1204059.contigs.RAST.CDS.2609, ERR1204059.contigs.RAST.CDS.1896, ERR1204059.contigs.RAST.CDS.1515, ERR1204059.contigs.RAST.CDS.2651, ERR1204059.contigs.RAST.CDS.979